A KEGG organism pathway
Organism: Burkholderia cenocepacia J2315 (Prokaryotes > Bacteria > Betaproteobacteria > Burkholderia)
Genes are placed on KEGG's reference pathway by orthology. The organism may not use every step.

Reaction sequence 1:
1) Pimeloyl-[acyl-carrier protein] => 8-Amino-7-oxononanoate. Pimeloyl-[acyl-carrier protein] + L-Alanine <=> 8-Amino-7-oxononanoate + Acyl-carrier protein + CO2 (R10124, EC 2.3.1.47). Catalysed by 8-amino-7-oxononanoate synthase: bioF (BCAL0666).
2) New starting compound: Pimeloyl-CoA => 8-Amino-7-oxononanoate. Pimeloyl-CoA + L-Alanine <=> 8-Amino-7-oxononanoate + CoA + CO2 (R03210, EC 2.3.1.47). Catalysed by 8-amino-7-oxononanoate synthase: bioF.
3) 8-Amino-7-oxononanoate => 7,8-Diaminononanoate. S-Adenosyl-L-methionine + 8-Amino-7-oxononanoate <=> S-Adenosyl-4-methylthio-2-oxobutanoate + 7,8-Diaminononanoate (R03231, EC 2.6.1.62). Catalysed by adenosylmethionine---8-amino-7-oxononanoate aminotransferase: bioA (BCAL0667).
4) 7,8-Diaminononanoate => Dethiobiotin. ATP + 7,8-Diaminononanoate + CO2 <=> ADP + Orthophosphate + Dethiobiotin (R03182, EC 6.3.3.3). Catalysed by dethiobiotin synthetase: bioD (BCAL0665).
5) Dethiobiotin => Biotin. Dethiobiotin + Sulfur donor + 2 S-Adenosyl-L-methionine + 2 e- + 2 H+ <=> Biotin + 2 L-Methionine + 2 5'-Deoxyadenosine (R01078, EC 2.8.1.6). Catalysed by biotin synthase: bioB (BCAL0664).

Reaction sequence 2 (genes listed for only part of it):
1) Malonyl-[acyl-carrier protein] => Malonyl-[acp] methyl ester. S-Adenosyl-L-methionine + Malonyl-[acyl-carrier protein] <=> S-Adenosyl-L-homocysteine + Malonyl-[acp] methyl ester (R09543, EC 2.1.1.197). Catalysed by malonyl-CoA O-methyltransferase: BCAL0747.
2) Malonyl-[acp] methyl ester => 3-Ketoglutaryl-[acp] methyl ester. Malonyl-[acp] methyl ester + Malonyl-[acyl-carrier protein] <=> 3-Ketoglutaryl-[acp] methyl ester + CO2 + Acyl-carrier protein (R10115, EC 2.3.1.179, 2.3.1.41). Catalysed by 3-oxoacyl-[acyl-carrier-protein] synthase I: BCAL0838; 3-oxoacyl-[acyl-carrier-protein] synthase II: fabF2 (BCAL0996), fabF1 (BCAL2874).
3) 3-Ketoglutaryl-[acp] methyl ester => 3-Hydroxyglutaryl-[acp] methyl ester. 3-Ketoglutaryl-[acp] methyl ester + NADPH + H+ <=> 3-Hydroxyglutaryl-[acp] methyl ester + NADP+ (R10116, EC 1.1.1.100). Catalysed by 3-oxoacyl-[acyl-carrier protein] reductase: BCAL0846, fabG2 (BCAL0994), BCAL1425, BCAL2386, BCAL2464, BCAL2624, BCAL2689, fabG1 (BCAL2876), BCAM0568, BCAM0640, BCAM2001.
4) 3-Hydroxyglutaryl-[acp] methyl ester => Enoylglutaryl-[acp] methyl ester. 3-Hydroxyglutaryl-[acp] methyl ester <=> Enoylglutaryl-[acp] methyl ester + H2O (R10117, EC 4.2.1.59). Catalysed by 3-hydroxyacyl-[acyl-carrier-protein] dehydratase: fabZ (BCAL2080).
5) Enoylglutaryl-[acp] methyl ester => Glutaryl-[acp] methyl ester. Reaction R10118. No gene is listed for this step.
6) Glutaryl-[acp] methyl ester => 3-Ketopimeloyl-[acp] methyl ester. Glutaryl-[acp] methyl ester + Malonyl-[acyl-carrier protein] <=> 3-Ketopimeloyl-[acp] methyl ester + CO2 + Acyl-carrier protein (R10119, EC 2.3.1.179, 2.3.1.41). Catalysed by 3-oxoacyl-[acyl-carrier-protein] synthase I: BCAL0838; 3-oxoacyl-[acyl-carrier-protein] synthase II: fabF2, fabF1.
7) 3-Ketopimeloyl-[acp] methyl ester => 3-Hydroxypimeloyl-[acp] methyl ester. 3-Ketopimeloyl-[acp] methyl ester + NADPH + H+ <=> 3-Hydroxypimeloyl-[acp] methyl ester + NADP+ (R10120, EC 1.1.1.100). Catalysed by 3-oxoacyl-[acyl-carrier protein] reductase: BCAL0846, fabG2, BCAL1425, BCAL2386, BCAL2464, BCAL2624, BCAL2689, fabG1, BCAM0568, BCAM0640, BCAM2001.
8) 3-Hydroxypimeloyl-[acp] methyl ester => Enoylpimeloyl-[acp] methyl ester. 3-Hydroxypimeloyl-[acp] methyl ester <=> Enoylpimeloyl-[acp] methyl ester + H2O (R10121, EC 4.2.1.59). Catalysed by 3-hydroxyacyl-[acyl-carrier-protein] dehydratase: fabZ.
9) Enoylpimeloyl-[acp] methyl ester => Pimeloyl-[acyl-carrier protein] methyl ester. Reaction R10122. No gene is listed for this step.
10) Pimeloyl-[acyl-carrier protein] methyl ester => Pimeloyl-[acyl-carrier protein]. Reaction R09725. No gene is listed for this step.

Further reactions:
  8-Amino-7-(carboxyamino)nonanoate => Dethiobiotin. 8-Amino-7-(carboxyamino)nonanoate + ATP <=> Dethiobiotin + ADP + Orthophosphate (R12934, EC 6.3.3.3). Catalysed by dethiobiotin synthetase: bioD.
  Biotin => Biotinyl-5'-AMP. ATP + Biotin <=> Diphosphate + Biotinyl-5'-AMP (R01074, EC 6.3.4.15). Catalysed by BirA family transcriptional regulator, biotin operon repressor / biotin---[acetyl-CoA-carboxylase] ligase: BCAL0694.
  Biotinyl-5'-AMP => Holo-[carboxylase]. Biotinyl-5'-AMP + Apo-[carboxylase] <=> AMP + Holo-[carboxylase] (R05145, EC 6.3.4.15). Catalysed by BirA family transcriptional regulator, biotin operon repressor / biotin---[acetyl-CoA-carboxylase] ligase: BCAL0694.

The pathway described above: Biotin metabolism - Burkholderia cenocepacia J2315
KEGG pathway bcj00780
Class: Metabolism > Metabolism of cofactors and vitamins

Modules complete in this genome:
  Biotin biosynthesis, pimeloyl-ACP/CoA => biotin (M00123)
